Drug metabolism - cytochrome P450 in Hyphomonas polymorpha PS728
Subsystem of 1280954.3 (emmamglass/ProbioticsAndWomensHealth), a genome-scale metabolic model of Hyphomonas polymorpha PS728. It holds 8 reactions and 41 genes.
The model file names no subsystems; reactions are grouped by the subsystem or pathway that their identifiers have in BiGG, VMH, KEGG or MetaCyc, so a group may be only a fragment of its pathway.
The model names genes by KEGG entries, such as hne:HNE_2960. These are probably homologs, not this organism's own genes.

- Aldophosphamide + GSH ⇌ 4-Glutathionyl cyclophosphamide + H2O in the cytosol. 4-Glutathionyl Cyclophosphamide Hydrolase (EC 2.5.1.18), encoded by hne:HNE_2960 or rbd:ALSL_1589 or rse:F504_955 or hne:HNE_3104 or riv:Riv7116_3320 or hne:HNE_1223 or bxe:Bxe_B1268 or reh:H16_A1535 or sjp:SJA_C1-19860 or hoh:Hoch_1299 or hne:HNE_0050 or zal:AZF00_01730 or hne:HNE_0132 or cmb:CSW64_06350 or hne:HNE_1014 or syh:Syncc8109_0991 or hne:HNE_3237 or hne:HNE_2391 or abs:AZOBR_p1130155 or nwa:Nwat_0016 or sand:H3309_07440 or rgu:A4W93_22770 or chq:AQ619_16555 or thi:THI_2919 or hne:HNE_2762 or hne:HNE_0324.
- 2-Phenyl-1,3-propanediol monocarbamate + NAD ⇌ 3-Carbamoyl-2-phenylpropionaldehyde + NADH + H+ in the cytosol. 2-phenyl-1,3-propanediol monocarbamate:NAD+ oxidoreductase (EC 1.1.1.1), encoded by brd:JL11_05815 or hne:HNE_0560 or hne:HNE_3486 or bky:D1093_07110 or aamy:GFC30_1926 or bxe:Bxe_C1266 or bals:HWV54_06770 or roy:G3A56_03155 or ara:Arad_2774 or bts:Btus_1061 or trb:HB776_18375 or rhi:NGR_c18040.
- 4-Hydroxy-5-phenyltetrahydro-1,3-oxazin-2-one + NAD → 5-Phenyl-1,3-oxazinane-2,4-dione + NADH + H+ in the cytosol. 4-hydroxy-5-phenyltetrahydro-1,3-oxazin-2-one:NAD+ oxidoreductase (EC 1.1.1.1), encoded by brd:JL11_05815 or hne:HNE_0560 or hne:HNE_3486 or bky:D1093_07110 or aamy:GFC30_1926 or bxe:Bxe_C1266 or bals:HWV54_06770 or roy:G3A56_03155 or ara:Arad_2774 or bts:Btus_1061 or trb:HB776_18375 or rhi:NGR_c18040.
- NADH + H+ + Aldophosphamide ⇌ Alcophosphamide + NAD in the cytosol. alcophosphamide:NAD+ oxidoreductase (EC 1.1.1.1), encoded by brd:JL11_05815 or hne:HNE_0560 or hne:HNE_3486 or bky:D1093_07110 or aamy:GFC30_1926 or bxe:Bxe_C1266 or bals:HWV54_06770 or roy:G3A56_03155 or ara:Arad_2774 or bts:Btus_1061 or trb:HB776_18375 or rhi:NGR_c18040.
- Tamoxifen + NADPH + O2 ⇌ Tamoxifen N-oxide + H2O + NADP in the cytosol. tamoxifen,NADPH:oxygen oxidoreductase (N-oxide-forming) (EC 1.14.13.8), encoded by lbi:LEPBI_I0245.
- Demethylcitalopram + H2O + O2 → Methanamine + Citalopram aldehyde + H2O2 in the cytosol. Demethylcitalopram:Oxygen Oxidoreductase(Deaminating)(Flavin-Containing) (EC 1.4.3.4), encoded by anh:A6F65_00047 or ean:Eab7_1342.
- Citalopram + H2O + O2 ⇌ H2O2 + (CH3)2NH + Citalopram aldehyde in the cytosol. Citalopram:oxygen oxidoreductase(deaminating)(flavin-containing) (EC 1.4.3.4), encoded by anh:A6F65_00047 or ean:Eab7_1342.
- Didemethylcitalopram + H2O + O2 → NH3 + H2O2 + Citalopram aldehyde in the cytosol. Didemethylcitalopram:Oxygen Oxidoreductase(Deaminating)(Flavin-Containing) (EC 1.4.3.4), encoded by anh:A6F65_00047 or ean:Eab7_1342.